Inositol phosphate metabolism in Enterococcus faecium E1573
Subsystem of AGORA2 Enterococcus faecium E1573, a genome-scale metabolic model of Enterococcus faecium E1573, version 2.01. It holds 3 reactions and 1 gene.

1. Myo-Inositol 1-Phosphatase, EC 3.1.3.25
   H2O + 1D-myo-inositol 1-phosphate(2-) => myo-inositol + phosphate  (cytosol)
   Genes: OI5_RS15430

2. Myo-Inositol 3-Phosphatase, EC 3.1.3.25
   H2O + 1D-myo-inositol 3-phosphate(2-) => myo-inositol + phosphate  (cytosol)
   Genes: OI5_RS15430

3. Myo-Inositol 4-Phosphatase, EC 3.1.3.25
   H2O + 1D-myo-inositol 4-phosphate(2-) => myo-inositol + phosphate  (cytosol)
   Genes: OI5_RS15430